One subsystem of Prevotella melaninogenica ATCC 25845 (cgj-tang/MAMBO_MCMC_run), a genome-scale metabolic model of Prevotella melaninogenica ATCC 25845: 77 reactions and 64 genes.
The model file names no subsystems; reactions are grouped by the subsystem or pathway that their identifiers have in BiGG, VMH, KEGG or MetaCyc, so a group may be only a fragment of its pathway.

1. Adenosyl cobinamide phosphate guanyltransferase, EC 2.7.1.156
   Adenosyl cobinamide phosphate + GTP + H+ => Adenosine-GDP-cobinamide + Diphosphate  (cytosol)
   Genes: Unknown

2. Adenosylcobalamin 5-phosphate synthase, EC 3.1.3.73
   Adenosine-GDP-cobinamide + N1-(alpha-D-ribosyl)-5,6-dimethylbenzimidazole => Adenosylcobalamin + GMP + H+  (cytosol)
   Genes: Unknown

3. acyl-carrier protein synthase, EC 2.7.8.7
   apoprotein + CoA => acyl carrier protein + H+ + adenosine 3',5'-bismonophosphate(4-)  (cytosol)
   Genes: g.2241.peg.1904

4. 4-amino-4-deoxychorismate synthase, EC 2.6.1.85
   chorismate + L-glutamine => 4-amino-4-deoxychorismate + L-glutamate(1-)  (cytosol)
   Genes: 553174.3.peg.160 and 553174.3.peg.2173

5. 4-aminobenzoate synthase, EC 4.1.3.38
   4-amino-4-deoxychorismate => 4-Aminobenzoate + H+ + pyruvate  (cytosol)
   Genes: 553174.3.peg.160 or 553174.3.peg.2173

6. dihydropteroate synthase, EC 2.5.1.15
   4-Aminobenzoate + 6-hydroxymethyl-dihydropterin pyrophosphate => Dihydropteroate + Diphosphate  (cytosol)
   Genes: 553174.3.peg.401

7. dihydrofolate synthase, EC 6.3.2.12
   ATP + Dihydropteroate + L-glutamate(1-) => ADP + 7,8-Dihydrofolate + H+ + phosphate  (cytosol)
   Genes: 553174.3.peg.1675

8. dihydrofolate reductase, EC 1.5.1.3
   7,8-Dihydrofolate + H+ + NADPH <=> NADP+ + 5,6,7,8-Tetrahydrofolate  (cytosol)
   Genes: 553174.3.peg.554

9. 1-deoxy-D-xylulose 5-phosphate synthase, EC 4.1.3.37
   Glyceraldehyde 3-phosphate + H+ + pyruvate => CO2 + 1-deoxy-D-xylulose 5-phosphate  (cytosol)
   Genes: 553174.3.peg.1957

10. Glutamyl-tRNA synthetase, EC 6.1.1.17
   ATP + L-glutamate(1-) + tRNA (Glu) => AMP + L-Glutamyl-tRNA(Glu) + Diphosphate  (cytosol)
   Genes: g.2241.peg.1598

11. O-Phospho-4-hydroxy-L-threonine:2-oxoglutarate aminotransferase, EC 2.6.1.52
   L-glutamate(1-) + 2-Oxo-3-hydroxy-4-phosphobutanoate <=> 2-Oxoglutarate + O-Phospho-4-hydroxy-L-threonine  (cytosol)
   Genes: 553174.3.peg.548

12. S-adenosylmethione:2-demthylmenaquinole methyltransferase (menaquinone 8), EC 2.1.1.163
   2-Demethylmenaquinol 8 + S-Adenosyl-L-methionine => S-Adenosyl-L-homocysteine + H+ + Menaquinol 8  (cytosol)
   Genes: 553174.3.peg.643

13. 4-amino-2-methyl-5-phosphomethylpyrimidine synthetase
   5-amino-1-(5-phospho-D-ribosyl)imidazole + H2O + NAD+ => 4-Amino-2-methyl-5-phosphomethylpyrimidine + 2 Formate + 3 H+ + NADH  (cytosol)
   Genes: 553174.3.peg.327

14. phosphomethylpyrimidine kinase, EC 2.7.4.7
   4-Amino-2-methyl-5-phosphomethylpyrimidine + ATP => 2-Methyl-4-amino-5-hydroxymethylpyrimidine diphosphate + ADP  (cytosol)
   Genes: 553174.3.peg.1028 or 553174.3.peg.329

15. thiamine-phosphate diphosphorylase, EC 2.5.1.3
   2-Methyl-4-amino-5-hydroxymethylpyrimidine diphosphate + 4-Methyl-5-(2-phosphoethyl)-thiazole + H+ => Diphosphate + Thiamin monophosphate  (cytosol)
   Genes: 553174.3.peg.325 or 553174.3.peg.328 or 553174.3.peg.674

16. thiamine-phosphate kinase, EC 2.7.4.16
   ATP + Thiamin monophosphate => ADP + Thiamine diphosphate  (cytosol)
   Genes: g.2241.peg.2008

17. 8-amino-7-oxononanoate synthase, EC 2.3.1.47
   L-alanine + H+ + Pimeloyl-CoA <=> 8-Amino-7-oxononanoate + CO2 + CoA  (cytosol)
   Genes: g.2241.peg.1400

18. aspartate 1-decarboxylase, EC 4.1.1.15
   L-aspartate(1-) + H+ => beta-alanine + CO2  (cytosol)
   Genes: 553174.3.peg.476

19. pantothenate synthase, EC 6.3.2.1
   beta-alanine + ATP + (R)-Pantoate => AMP + H+ + (R)-Pantothenate + Diphosphate  (cytosol)
   Genes: 553174.3.peg.475

20. pantothenate kinase, EC 2.7.1.33
   ATP + (R)-Pantothenate => D-4'-Phosphopantothenate + ADP + H+  (cytosol)
   Genes: 553174.3.peg.456

21. L-aspartate oxidase, EC 1.4.3.16
   L-aspartate(1-) + Fumarate => H+ + Iminoaspartate + Succinate  (cytosol)

22. quinolinate synthase, EC 4.1.99.-
   Dihydroxyacetone phosphate + Iminoaspartate => 2 H2O + phosphate + quinolinate(2-)  (cytosol)
   Genes: 553174.3.peg.1445

23. nicotinate-nucleotide diphosphorylase (carboxylating), EC 2.4.2.19
   2 H+ + 5-Phospho-alpha-D-ribose 1-diphosphate + quinolinate(2-) => CO2 + Nicotinate D-ribonucleotide + Diphosphate  (cytosol)
   Genes: 553174.3.peg.1446

24. Nicotinate-nucleotide dimethylbenzimidazole phosphoribosyltransferase, EC 2.4.2.21
   5,6-Dimethylbenzimidazole + Nicotinate D-ribonucleotide => N1-(5-Phospho-alpha-D-ribosyl)-5,6-dimethylbenzimidazole + H+ + Nicotinate  (cytosol)
   Genes: Unknown

25. alpha-ribazole 5-phosphate phosphatase, EC 3.1.3.-
   N1-(5-Phospho-alpha-D-ribosyl)-5,6-dimethylbenzimidazole + H2O => phosphate + N1-(alpha-D-ribosyl)-5,6-dimethylbenzimidazole  (cytosol)
   Genes: Unknown

26. L-aspartate oxidase, EC 1.4.3.16
   L-aspartate(1-) + O2 => Hydrogen peroxide + H+ + Iminoaspartate  (cytosol)
   Genes: g.2241.peg.1285

27. Cobinamide adenyltransferase, EC 2.5.1.17
   ATP + Cobinamide + H+ <=> Adenosyl cobinamide + triphosphate(5-)  (cytosol)
   Genes: Unknown

28. coproporphyrinogen oxidase (O2 required), EC 1.3.3.3
   Coproporphyrinogen III + 2 H+ + O2 => 2 CO2 + 2 H2O + Protoporphyrinogen IX  (cytosol)
   Genes: g.2241.peg.508

29. Oxygen Independent coproporphyrinogen-III oxidase, EC 1.3.99.22
   2 S-Adenosyl-L-methionine + Coproporphyrinogen III => 2 CO2 + 2 5-Deoxyadenosine + 2 L-methionine + Protoporphyrinogen IX  (cytosol)
   Genes: g.2241.peg.1508

30. 5-deoxyadenosine nuclosidase
   5-Deoxyadenosine + H2O => 5-deoxyribose + Adenine  (cytosol)

31. 3,4-Dihydroxy-2-butanone-4-phosphate synthase, EC 4.1.99.12
   D-ribulose 5-phosphate(2-) => 3,4-dihydroxy-2-butanone 4-phosphate + Formate + H+  (cytosol)
   Genes: 553174.3.peg.1197

32. riboflavin synthase, EC 2.5.1.9
   4-(1-D-Ribitylamino)-5-aminouracil + 3,4-dihydroxy-2-butanone 4-phosphate => 6,7-Dimethyl-8-(1-D-ribityl)lumazine + 2 H2O + phosphate  (cytosol)
   Genes: 553174.3.peg.1465

33. riboflavin synthase, EC 2.5.1.9
   2 6,7-Dimethyl-8-(1-D-ribityl)lumazine => 4-(1-D-Ribitylamino)-5-aminouracil + Riboflavin  (cytosol)
   Genes: 553174.3.peg.651

34. flavin reductase (NAD), EC 1.5.1.36, 1.5.1.41
   H+ + NADH + Riboflavin => NAD+ + Reduced riboflavin  (cytosol)
   Genes: g.2241.peg.2333

35. riboflavin kinase, EC 2.7.1.26
   ATP + Riboflavin => ADP + FMN + H+  (cytosol)
   Genes: 553174.3.peg.1718

36. FMN adenylyltransferase, EC 2.7.7.2
   ATP + FMN + H+ => FAD + Diphosphate  (cytosol)
   Genes: 553174.3.peg.1718

37. dephospho-CoA kinase, EC 2.7.1.24
   ATP + Dephospho-CoA => ADP + CoA + H+  (cytosol)
   Genes: 553174.3.peg.2069

38. Erythrose 4-phosphate dehydrogenase, EC 1.2.1.72
   D-Erythrose 4-phosphate + H2O + NAD+ <=> 4-Phospho-D-erythronate + 2 H+ + NADH  (cytosol)
   Genes: 553174.3.peg.2166

39. Erythronate 4-phosphate (4per) dehydrogenase, EC 1.1.1.290
   4-Phospho-D-erythronate + NAD+ <=> H+ + NADH + 2-Oxo-3-hydroxy-4-phosphobutanoate  (cytosol)
   Genes: 553174.3.peg.1625 or 553174.3.peg.549

40. GTP cyclohydrolase I, EC 3.5.4.16
   GTP + H2O => 7,8-dihydroneopterin 3'-triphosphate(4-) + Formate + H+  (cytosol)
   Genes: 553174.3.peg.271

41. GTP cyclohydrolase II (25drapp), EC 3.5.4.25
   GTP + 3 H2O => 2,5-Diamino-6-(ribosylamino)-4-(3H)-pyrimidinone 5-phosphate + Formate + 2 H+ + Diphosphate  (cytosol)
   Genes: 553174.3.peg.1197

42. diaminohydroxyphosphoribosylaminopryrimidine deaminase (25drapp), EC 3.5.4.26
   2,5-Diamino-6-(ribosylamino)-4-(3H)-pyrimidinone 5-phosphate + H2O + H+ => 5-Amino-6-(5-phosphoribosylamino)uracil + Ammonium  (cytosol)
   Genes: 553174.3.peg.1007

43. 5-amino-6-(5-phosphoribosylamino)uracil reductase, EC 1.1.1.193
   5-Amino-6-(5-phosphoribosylamino)uracil + H+ + NADPH => 5-Amino-6-(5-phosphoribitylamino)uracil + NADP+  (cytosol)
   Genes: 553174.3.peg.1007

44. pyrimidine phosphatase, EC 3.1.3.-
   5-Amino-6-(5-phosphoribitylamino)uracil + H2O => 4-(1-D-Ribitylamino)-5-aminouracil + phosphate  (cytosol)
   Genes: Unknown

45. GTP diphosphokinase, EC 2.7.6.5
   ATP + GTP => AMP + Guanosine 3-diphosphate 5-triphosphate + H+  (cytosol)
   Genes: g.2241.peg.435 or g.2241.peg.911

46. hydroxymethylpyrimidine kinase (ATP), EC 2.7.1.49
   4-Amino-5-hydroxymethyl-2-methylpyrimidine + ATP => 4-Amino-2-methyl-5-phosphomethylpyrimidine + ADP + H+  (cytosol)
   Genes: 553174.3.peg.1028 or 553174.3.peg.329

47. 6-hydroxymethyl-dihydropterin pyrophosphokinase, EC 2.7.6.3
   6-hydroxymethyl dihydropterin + ATP => 6-hydroxymethyl-dihydropterin pyrophosphate + AMP + H+  (cytosol)
   Genes: 553174.3.peg.1251 or 553174.3.peg.2209

48. isochorismate synthase, EC 5.4.99.6
   chorismate <=> Isochorismate  (cytosol)
   Genes: 553174.3.peg.2049

49. 2-C-methyl-D-erythritol 4-phosphate cytidylyltransferase, EC 2.7.7.60
   2-C-methyl-D-erythritol 4-phosphate + CTP + H+ => 4-(cytidine 5-diphospho)-2-C-methyl-D-erythritol + Diphosphate  (cytosol)
   Genes: g.2241.peg.185 or g.2241.peg.1859

50. 4-(cytidine 5-diphospho)-2-C-methyl-D-erythritol kinase, EC 2.7.1.148
   4-(cytidine 5-diphospho)-2-C-methyl-D-erythritol + ATP => 2-phospho-4-(cytidine 5-diphospho)-2-C-methyl-D-erythritol + ADP + H+  (cytosol)
   Genes: g.2241.peg.533

51. 2-C-methyl-D-erythritol 2,4-cyclodiphosphate synthase, EC 4.6.1.12
   2-phospho-4-(cytidine 5-diphospho)-2-C-methyl-D-erythritol => 2-C-methyl-D-erythritol 2,4-cyclodiphosphate + CMP  (cytosol)
   Genes: g.2241.peg.754

52. 2C-methyl-D-erythritol 2,4 cyclodiphosphate dehydratase, EC 1.17.7.1
   2-C-methyl-D-erythritol 2,4-cyclodiphosphate + NADH => 1-hydroxy-2-methyl-2-(E)-butenyl 4-diphosphate + H2O + NAD+  (cytosol)
   Genes: g.2241.peg.1372

53. 1-hydroxy-2-methyl-2-(E)-butenyl 4-diphosphate reductase (dmpp), EC 1.17.1.2
   1-hydroxy-2-methyl-2-(E)-butenyl 4-diphosphate + H+ + NADH => Dimethylallyl diphosphate + H2O + NAD+  (cytosol)
   Genes: g.2241.peg.806

54. dimethylallyltranstransferase, EC 2.5.1.1
   Dimethylallyl diphosphate + Isopentenyl diphosphate => Geranyl diphosphate + Diphosphate  (cytosol)
   Genes: (g.2241.peg.1182 or g.2241.peg.1887) and (g.2241.peg.1182 or g.2241.peg.1887) and (g.2241.peg.1182 or g.2241.peg.1887) and Unknown

55. geranyltranstransferase, EC 2.5.1.10
   Geranyl diphosphate + Isopentenyl diphosphate => Farnesyl diphosphate + Diphosphate  (cytosol)
   Genes: ((g.2241.peg.1182 or g.2241.peg.1887) and Unknown and (g.2241.peg.1887 or g.2241.peg.1182) and (g.2241.peg.1182 or g.2241.peg.1887)) or g.2241.peg.1182 or g.2241.peg.1887

56. Undecaprenyl diphosphate synthase, EC 2.5.1.31
   Farnesyl diphosphate + 8 Isopentenyl diphosphate => 8 Diphosphate + Undecaprenyl diphosphate  (cytosol)
   Genes: g.2241.peg.134

57. 1-hydroxy-2-methyl-2-(E)-butenyl 4-diphosphate reductase (ipdp), EC 1.17.1.2
   1-hydroxy-2-methyl-2-(E)-butenyl 4-diphosphate + H+ + NADH => H2O + Isopentenyl diphosphate + NAD+  (cytosol)
   Genes: g.2241.peg.806

58. 3-methyl-2-oxobutanoate hydroxymethyltransferase, EC 2.1.2.11
   3-methyl-2-oxobutanoate + H2O + 5,10-Methylenetetrahydrofolate => 2-Dehydropantoate + 5,6,7,8-Tetrahydrofolate  (cytosol)
   Genes: 553174.3.peg.523

59. NAD kinase, EC 2.7.1.23
   ATP + NAD+ => ADP + H+ + NADP+  (cytosol)
   Genes: g.2241.peg.32

60. NAD nucleosidase, EC 3.2.2.5
   H2O + NAD+ => ADPribose + H+ + Nicotinamide  (cytosol)

61. nicotinamidase, EC 3.5.1.19
   H2O + Nicotinamide => Nicotinate + Ammonium  (cytosol)
   Genes: g.2241.peg.1771

62. NAD synthase (nh3), EC 6.3.1.5
   ATP + Deamino-NAD+ + Ammonium => AMP + H+ + NAD+ + Diphosphate  (cytosol)
   Genes: 553174.3.peg.539

63. nicotinamide-nucleotide adenylyltransferase, EC 2.7.7.1
   ATP + H+ + NMN => NAD+ + Diphosphate  (cytosol)
   Genes: g.2241.peg.1248

64. 2-octaprenyl-6-methoxyphenol hydroxylase (anaerobic), EC 1.14.13.-
   2-Octaprenyl-6-methoxyphenol + 2 ATP + 3 H2O + NAD+ => 2-Octaprenyl-6-methoxy-1,4-benzoquinol + 2 ADP + 3 H+ + NADH + 2 phosphate  (cytosol)

65. 2-Octaprenyl-6-methoxy-benzoquinol methylase, EC 2.1.1.201
   2-Octaprenyl-6-methoxy-1,4-benzoquinol + S-Adenosyl-L-methionine => 2-Octaprenyl-3-methyl-6-methoxy- 1,4-benzoquinol + S-Adenosyl-L-homocysteine + H+  (cytosol)
   Genes: 553174.3.peg.643

66. 2-Octaprenyl-3-methyl-6-methoxy-1,4-benzoquinol hydroxylase (anaerobic), EC 1.14.13.-
   2-Octaprenyl-3-methyl-6-methoxy- 1,4-benzoquinol + 2 ATP + 3 H2O + NAD+ => 2-Octaprenyl-3-methyl-5-hydroxy-6-methoxy-1,4-benzoquinol + 2 ADP + 3 H+ + NADH + 2 phosphate  (cytosol)

67. 3-Dimethylubiquinonol 3-methyltransferase, EC 2.1.1.64
   2-Octaprenyl-3-methyl-5-hydroxy-6-methoxy-1,4-benzoquinol + S-Adenosyl-L-methionine => S-Adenosyl-L-homocysteine + H+ + Ubiquinol-8  (cytosol)

68. 2-Octaprenylphenol hydroxylase (anaerobic)
   2-Octaprenylphenol + 2 ATP + 3 H2O + NAD+ => 2-Octaprenyl-6-hydroxyphenol + 2 ADP + 3 H+ + NADH + 2 phosphate  (cytosol)

69. phosphopantothenoylcysteine decarboxylase, EC 4.1.1.36
   N-((R)-4-Phosphopantothenoyl)-L-cysteine + H+ => CO2 + Pantetheine 4'-phosphate  (cytosol)
   Genes: 553174.3.peg.1804

70. guanosine-3,5-bis(diphosphate) 3-diphosphatase, EC 3.1.7.2
   H2O + Guanosine 3,5-bis(diphosphate) => GDP + Diphosphate  (cytosol)
   Genes: g.2241.peg.911

71. pyridoxamine kinase, EC 4.2.3.12
   ATP + Pyridoxamine => ADP + H+ + Pyridoxamine 5'-phosphate  (cytosol)
   Genes: g.2241.peg.563

72. pyridoxal kinase, EC 1.4.3.6
   ATP + Pyridoxal => ADP + H+ + Pyridoxal 5'-phosphate  (cytosol)
   Genes: 553174.3.peg.988

73. pyridoxine kinase, EC 3.4.2.1
   ATP + Pyridoxine => ADP + H+ + Pyridoxine 5'-phosphate  (cytosol)
   Genes: g.2241.peg.563

74. O-succinylbenzoate-CoA synthase, EC 4.2.1.-
   2-Succinyl-6-hydroxy-2,4-cyclohexadiene-1-carboxylate => H2O + o-Succinylbenzoate  (cytosol)
   Genes: 553174.3.peg.2045

75. o-succinylbenzoate-CoA ligase, EC 6.2.1.26
   ATP + CoA + o-Succinylbenzoate => AMP + Diphosphate + O-Succinylbenzoyl-CoA  (cytosol)
   Genes: 553174.3.peg.2044

76. naphthoate synthase, EC 4.1.3.36
   O-Succinylbenzoyl-CoA => CoA + 1,4-Dihydroxy-2-naphthoate  (cytosol)
   Genes: g.2241.peg.61

77. 1,4-dihydroxy-2-naphthoate octaprenyltransferase
   1,4-Dihydroxy-2-naphthoate + all-trans-Octaprenyl diphosphate => 2-Demethylmenaquinone 8 + CO2 + H+ + Diphosphate  (cytosol)
   Genes: 553174.3.peg.1145

Subsystem: Cofactor and Prosthetic Group Biosynthesis